Fatty acid elongation in Halorubrum lacusprofundi (strain ATCC 49239 / DSM 5036 / JCM 8891 / ACAM 34)
Subsystem of Path2Models BMID000000141623, a genome-scale metabolic model of Halorubrum lacusprofundi (strain ATCC 49239 / DSM 5036 / JCM 8891 / ACAM 34). It holds 14 reactions and 8 genes.
The model assigns no subsystems; reactions are grouped by the KEGG pathway of their KEGG reaction, so a group may be only a fragment of its pathway. Arrows are two-way because the pipeline did not curate directions.

reaction | equation | compartment | EC | gene rule | PMID
butanoyl-CoA:acetyl-CoA C-butanoyltransferase | CoA + 3-oxohexanoyl-CoA ⇌ acetyl-CoA(4-) + butanoyl-CoA | intracellular | 2.3.1.155, 2.3.1.16, 2.3.1.9 | HLAC_RS03115 [Hlac_0628] or HLAC_RS04970 [Hlac_1006] or HLAC_RS17040 [Hlac_3523] or HLAC_RS09195 [Hlac_1850] | -
Hexanoyl-CoA:acetyl-CoA C-acyltransferase | CoA + 3-oxooctanoyl-CoA ⇌ acetyl-CoA(4-) + hexanoyl-CoA | intracellular | 2.3.1.155, 2.3.1.16, 2.3.1.9 | HLAC_RS09195 [Hlac_1850] | -
Octanoyl-CoA:acetyl-CoA C-acyltransferase | CoA + 3-oxodecanoyl-CoA ⇌ acetyl-CoA(4-) + octanoyl-CoA(4-) | intracellular | 2.3.1.155, 2.3.1.16, 2.3.1.9 | HLAC_RS09195 [Hlac_1850] | -
Decanoyl-CoA:acetyl-CoA C-acyltransferase | CoA + 3-oxolauroyl-CoA ⇌ acetyl-CoA(4-) + decanoyl-CoA | intracellular | 2.3.1.155, 2.3.1.16, 2.3.1.9 | HLAC_RS09195 [Hlac_1850] | -
Lauroyl-CoA:acetyl-CoA C-acyltransferase | CoA + 3-oxotetradecanoyl-CoA ⇌ acetyl-CoA(4-) + lauroyl-CoA(4-) | intracellular | 2.3.1.155, 2.3.1.16, 2.3.1.9 | HLAC_RS09195 [Hlac_1850] | -
myristoyl-CoA:acetylCoA C-myristoyltransferase | CoA + 3-oxopalmitoyl-CoA(4-) ⇌ acetyl-CoA(4-) + myristoyl-CoA(4-) | intracellular | 2.3.1.155, 2.3.1.16, 2.3.1.9 | HLAC_RS09195 [Hlac_1850] | -
trans-Tetradec-2-enoyl-CoA reductase | H(+) + NADPH + trans-tetradec-2-enoyl-CoA ⇌ myristoyl-CoA(4-) + NADP(+) | intracellular | 1.3.1.38, 1.3.1.8 | HLAC_RS01100 [Hlac_0221] | -
hexadecanoyl-CoA:NADP+ trans-2-oxidoreductase | H(+) + (E)-hexadec-2-enoyl-CoA + NADPH ⇌ NADP(+) + palmitoyl-CoA | intracellular | 1.3.1.38, 1.3.1.8 | HLAC_RS01100 [Hlac_0221] | -
trans-Dodec-2-enoyl-CoA reductase | H(+) + NADPH + trans-dodec-2-enoyl-CoA(4-) ⇌ lauroyl-CoA(4-) + NADP(+) | intracellular | 1.3.1.38, 1.3.1.8 | HLAC_RS01100 [Hlac_0221] | -
trans-Dec-2-enoyl-CoA reductase | H(+) + trans-dec-2-enoyl-CoA + NADPH ⇌ decanoyl-CoA + NADP(+) | intracellular | 1.3.1.38, 1.3.1.8 | HLAC_RS01100 [Hlac_0221] | -
trans-Oct-2-enoyl-CoA reductase | H(+) + NADPH + trans-oct-2-enoyl-CoA ⇌ octanoyl-CoA(4-) + NADP(+) | intracellular | 1.3.1.38, 1.3.1.8 | HLAC_RS01100 [Hlac_0221] | -
trans-Hex-2-enoyl-CoA reductase | H(+) + NADPH + trans-hex-2-enoyl-CoA ⇌ NADP(+) + hexanoyl-CoA | intracellular | 1.3.1.38, 1.3.1.8 | HLAC_RS01100 [Hlac_0221] | -
Palmitoyl-CoA hydrolase | H2O + palmitoyl-CoA ⇌ H(+) + palmitate + CoA | intracellular | 3.1.2.2, 3.1.2.22 | HLAC_RS10985 [Hlac_2212] | -
(S)-Hydroxydecanoyl-CoA hydro-lyase | H2O + trans-dec-2-enoyl-CoA ⇌ (S)-3-hydroxydecanoyl-CoA | intracellular | 4.2.1.17, 4.2.1.74 | MetaCyc_GIWW_1142_MONOMER or MetaCyc_GIWW_2243_MONOMER | -

Genes: HLAC_RS03115, HLAC_RS04970, HLAC_RS17040, HLAC_RS09195, HLAC_RS01100, HLAC_RS10985, MetaCyc_GIWW_1142_MONOMER, MetaCyc_GIWW_2243_MONOMER